CH13-bin.12 (IdunBurgos/Enrichment_cultures_GEM_analysis): Riboflavin metabolism
Organism: an organism or community that the file does not name
3 reactions and 4 genes.
The model file names no subsystems; reactions are grouped by the subsystem or pathway that their identifiers have in BiGG, VMH, KEGG or MetaCyc, so a group may be only a fragment of its pathway.

1. Acid phosphatase (FMN), EC 3.1.3.102, 3.1.3.2
   FMN C17H19N4O9P + H2O -> Phosphate + Riboflavin C17H20N4O6  (cytosol)
   Genes: gene1960 or gene535
   Rhea 35587, 35588; KEGG R00548; MetaNetX MNXR95393

2. GTP cyclohydrolase II
   GTP + 3 H2O -> 2 5 Diamino 6 hydroxy 4 5 phosphoribosylamino pyrimidine + Formate + 2 H+ + Diphosphate  (cytosol)
   Genes: gene1858
   MetaNetX MNXR100454

3. Diaminohydroxyphosphoribosylaminopyrimidine deaminase
   2 5 Diamino 6 hydroxy 4 5 phosphoribosylamino pyrimidine + H2O + H+ -> 5-Amino-6-(5'-phosphoribosylamino)uracil + Ammonium  (cytosol)
   Genes: gene2330
   MetaNetX MNXR97430

Genes: gene1960, gene535, gene2330, gene1858